Pathway: C5-Branched dibasic acid metabolism - Brucella abortus BDW
KEGG pathway babb00660
Organism: Brucella abortus BDW (Prokaryotes > Bacteria > Alphaproteobacteria > Brucella)
Projected from a reference pathway through KEGG orthologs, so not all of it need apply to this organism.
Class: Metabolism > Carbohydrate metabolism

[Isoleucine biosynthesis, pyruvate => 2-oxobutanoate (module M00535, partly present)]
1) Pyruvate => (R)-2-Methylmalate. Reaction R07399. No gene is listed for this step.
2) (R)-2-Methylmalate <=> 2-Methylmaleate. (R)-2-Methylmalate <=> 2-Methylmaleate + H2O (R03896, EC 4.2.1.35). Catalysed by 3-isopropylmalate/(R)-2-methylmalate dehydratase large subunit: leuC (DK48_270); 3-isopropylmalate/(R)-2-methylmalate dehydratase small subunit: leuD (DK48_2346).
3) 2-Methylmaleate <=> D-erythro-3-Methylmalate. 2-Methylmaleate + H2O <=> D-erythro-3-Methylmalate (R03898, EC 4.2.1.35). Catalysed by 3-isopropylmalate/(R)-2-methylmalate dehydratase large subunit: leuC; 3-isopropylmalate/(R)-2-methylmalate dehydratase small subunit: leuD.
4) D-erythro-3-Methylmalate <=> 2-Oxobutanoate. 2-Oxobutanoate + CO2 + NADH + H+ <=> D-erythro-3-Methylmalate + NAD+ (R00994, EC 1.1.1.85). Catalysed by 3-isopropylmalate dehydrogenase: leuB (DK48_2353).

[Further reactions]
* Pyruvate => (S)-2-Acetolactate. (S)-2-Acetolactate + CO2 <=> 2 Pyruvate (R00226, EC 2.2.1.6). Catalysed by acetolactate synthase I/II/III large subunit: DK48_2410, ilvB (DK48_744); acetolactate synthase I/III small subunit: ilvN (DK48_745).
* Itaconate <=> Itaconyl-CoA. ATP + Itaconate + CoA <=> ADP + Orthophosphate + Itaconyl-CoA (R02404, EC 6.2.1.5). Catalysed by succinyl-CoA synthetase alpha subunit: sucD (DK48_252); succinyl-CoA synthetase beta subunit: sucC (DK48_251).
* Itaconyl-CoA <=> Itaconate. Succinyl-CoA + Itaconate <=> Succinate + Itaconyl-CoA (R02407, EC 2.8.3.-). Catalysed by itaconate CoA-transferase: DK48_2532.
* (S)-2-Methylmalate <=> (3S)-Citramalyl-CoA. Succinyl-CoA + (S)-2-Methylmalate <=> Succinate + (3S)-Citramalyl-CoA (R03154, EC 2.8.3.22). Catalysed by itaconate CoA-transferase: DK48_2532.
